A KEGG organism pathway
Organism: Horticoccus luteus (Prokaryotes > Bacteria > Verrucomicrobiota > Horticoccus)
Projected from a reference pathway through KEGG orthologs, so not all of it need apply to this organism.

## Reactions
cis,cis-Muconate <=> (S)-5-Oxo-2,5-dihydrofuran-2-acetate (R06989, EC 5.5.1.1). Catalysed by muconate cycloisomerase: K0B96_00550.
3-Methyl-cis,cis-hexadienedioate <=> 3-Methylmuconolactone (R09229, EC 5.5.1.1). Catalysed by muconate cycloisomerase: K0B96_00550.

The pathway described above: Degradation of aromatic compounds - Horticoccus luteus
KEGG pathway ole01220
Class: Pathway map
